GCA_900106755.1 (dienerlab/2026_strain_course): 2-aminoethylphosphonate degradation I
Organism: an organism or community that the file does not name
4 reactions and 2 genes.

1. butanal:NAD+ oxidoreductase (CoA-acylating), EC 1.2.1.10
   NAD + CoA + Butanal ⇌ H+ + NADH + Butyryl-CoA  (cytosol)

2. (2-Aminoethyl)phosphonate:pyruvate aminotransferase, EC 2.6.1.37
   Pyruvate + Ciliatine ⇌ L-Alanine + Phosphonoacetaldehyde  (cytosol)
   Genes: FNNN01000002_1_265

3. 2-Phosphonoacetaldehyde phosphonohydrolase, EC 3.11.1.1
   H2O + Phosphonoacetaldehyde → H+ + Phosphate + Acetaldehyde  (cytosol)
   Genes: FNNN01000002_1_264

4. acetaldehyde:NAD+ oxidoreductase (CoA-acetylating), EC 1.2.1.10
   NAD + CoA + Acetaldehyde ⇌ H+ + NADH + Acetyl-CoA  (cytosol)